One subsystem of HS (PaulineGHG/aucomana), a genome-scale metabolic model of an organism or community that the file does not name: 4 reactions and 2 genes.

- S-adenosyl-L-homocysteine + H2O → S-ribosyl-L-homocysteine + adenine in the cytosol. MTA/SAH nucleosidase, encoded by CP000802_1_0163.
- S-ribosyl-L-homocysteine → L-homocysteine + autoinducer 2 in the cytosol. S-Ribosylhomocysteinase (LuxS), encoded by CP000802_1_2813.
- autoinducer 2 → (2R,4S)-2-methyl-2,4-dihydroxydihydrofuran-3-one in the cytosol. RXN-10015, no gene assigned.
- (2R,4S)-2-methyl-2,4-dihydroxydihydrofuran-3-one + H2O → (2R,4S)-2-methyl-2,3,3,4-tetrahydroxytetrahydrofuran in the cytosol. RXN-10017, no gene assigned.

Genes: CP000802_1_0163, CP000802_1_2813

Subsystem: autoinducer AI-2 biosynthesis I